Methionine and cysteine metabolism in Dietzia cinnamea NBRC 102147
Subsystem of AGORA2 Dietzia cinnamea NBRC 102147, a genome-scale metabolic model of Dietzia cinnamea NBRC 102147, version 2.01. It holds 15 reactions and 15 genes.

1. Methyltransferase (5MTHCYST), EC 2.1.1.-
   5 Methyltetrahydropteroyltri L glutamate + S-Adenosyl-L-homocysteine + H+ <=> S-Adenosyl-L-methionine + Tetrahydropteroyltri L glutamate  (cytosol)
   Genes: DCI01S_RS03475 or DCI01S_RS01245

2. Adenosylhomocysteinase (AHC), EC 3.3.1.1
   S-Adenosyl-L-homocysteine + H2O <=> Adenosine + L-homocysteine  (cytosol)
   Genes: DCI01S_RS03945

3. O-Acetyl-L-homoserine acetate-lyase (AHSERL3), EC 2.5.1.49
   O-Acetyl-L-homoserine + Reduced thioredoxin + thiosulfate(2-) <=> Acetate + H+ + L-homocysteine + Sulfite + Oxidized thioredoxin  (cytosol)
   Genes: DCI01S_RS04220 or DCI01S_RS03180

4. cysteine synthase (Thiosulfate) (CYSS3r), EC 2.5.1.47
   O-Acetyl-L-serine + Reduced thioredoxin + thiosulfate(2-) <=> Acetate + L-cysteine + H+ + Sulfite + Oxidized thioredoxin  (cytosol)
   Genes: DCI01S_RS02750

5. L-methionine-S-oxide reductase, reversible (METSOXR1r), EC 1.8.4.13, 1.8.4.14
   L-Methionine Sulfoxide + Reduced thioredoxin <=> H2O + L-methionine + Oxidized thioredoxin  (cytosol)
   Genes: DCI01S_RS02935

6. Methionine Adenosyltransferase (METAT), EC 2.5.1.6
   ATP + H2O + L-methionine => S-Adenosyl-L-methionine + phosphate + Diphosphate  (cytosol)
   Genes: DCI01S_RS07560

7. 5-MethyltetrahydrofolateL-homocysteine S-methyltransferase (METSr), EC 2.1.1.13
   5-Methyltetrahydrofolate + L-homocysteine <=> H+ + L-methionine + 5,6,7,8-Tetrahydrofolate  (cytosol)
   Genes: DCI01S_RS07910

8. 5 methyltetrahydropteroyltriglutamate homocysteine S methyltransferase (MTHPTGHM), EC 2.1.1.14
   5 Methyltetrahydropteroyltri L glutamate + L-homocysteine => L-methionine + Tetrahydropteroyltri L glutamate  (cytosol)
   Genes: DCI01S_RS01245 or DCI01S_RS03475

9. S-adenosylhomocysteine nucleosidase reversible (AHCYSNS_r), EC 3.2.2.9
   S-Adenosyl-L-homocysteine + H2O <=> Adenine + S-Ribosyl-L-homocysteine  (cytosol)
   Genes: DCI01S_RS14890 and DCI01S_RS14890

10. homoserine O-trans-acetylase (HSERTA), EC 2.3.1.31
   Acetyl-CoA + L-homoserine <=> O-Acetyl-L-homoserine + CoA  (cytosol)
   Genes: DCI01S_RS04225

11. O-acetylhomoserine (thiol)-lyase (AHSERL2), EC 2.5.1.49
   O-Acetyl-L-homoserine + Hydrogen sulfide => Acetate + H+ + L-homocysteine  (cytosol)
   Genes: DCI01S_RS03180 or DCI01S_RS04220

12. RE3009C
   Phosphoadenosine phosphosulfate + Reduced thioredoxin => 2 H+ + adenosine 3,5-bismonophosphate(4-) + Sulfite + Oxidized thioredoxin  (cytosol)
   Genes: DCI01S_RS14825 and DCI01S_RS14825

13. Serine acetyltransferase (EC 2.3.1.30) (SERATi)
   Acetyl-CoA + L-serine => O-Acetyl-L-serine + CoA  (cytosol)
   Genes: DCI01S_RS10935 or DCI01S_RS08600 or DCI01S_RS02745

14. cysteine synthase (CYSS), EC 2.5.1.47
   O-Acetyl-L-serine + Hydrogen sulfide => Acetate + L-cysteine + H+  (cytosol)
   Genes: DCI01S_RS02750

15. O-succinylhomoserine lyase (H2S), irreversible (SHSL2), EC 4.2.99.9
   Hydrogen sulfide + O-Succinyl-L-homoserine => H+ + L-homocysteine + Succinate  (cytosol)
   Genes: DCI01S_RS03180 or DCI01S_RS04220

Genes: DCI01S_RS03475, DCI01S_RS01245, DCI01S_RS03945, DCI01S_RS14890, DCI01S_RS03180, DCI01S_RS04220, DCI01S_RS02750, DCI01S_RS04225, DCI01S_RS07560, DCI01S_RS02935, DCI01S_RS07910, DCI01S_RS14825, DCI01S_RS10935, DCI01S_RS08600, DCI01S_RS02745